ARGDEGRAD-PWY2 in an organism or community that the file does not name
Subsystem of L_lactis_310 (DriesClose/Validation-PaRMMoSaHN), a genome-scale metabolic model of an organism or community that the file does not name. It holds 4 reactions and 7 genes.

reaction | equation | compartment | EC | gene rule | PMID
rxn00114_c0: ATP:carbamate phosphotransferase | CO2 + ATP + NH3 <-> 2 H+ + ADP + Carbamoylphosphate | cytosol | 2.7.2.2 | MAHDIM_09590 or MAHDIM_11685 or MAHDIM_11690 | -
rxn01016_c0: ATP:carbamate phosphotransferase | ATP + Carbamate <-> ADP + Carbamoylphosphate | cytosol | 2.7.2.2 | MAHDIM_09590 or MAHDIM_11685 or MAHDIM_11690 | -
rxn01019_c0: Carbamoyl-phosphate:L-ornithine carbamoyltransferase | Carbamoylphosphate + Ornithine -> Phosphate + H+ + Citrulline | cytosol | 2.1.3.3 | MAHDIM_04755 or MAHDIM_09605 or MAHDIM_11700 | -
rxn00395_c0: L-Arginine iminohydrolase | H2O + L-Arginine -> Citrulline + NH3 | cytosol | 3.5.3.6 | MAHDIM_11705 | -